BiGGr 562_58215: Histidine metabolism
Organism: Escherichia coli (genome 562.58215)
8 reactions and 9 genes.
The model file names no subsystems; reactions are grouped by the subsystem or pathway that their identifiers have in BiGG, VMH, KEGG or MetaCyc, so a group may be only a fragment of its pathway.

1. histidinol dehydrogenase (HISTD), EC 1.1.1.23
   H2O + L-histidinol(1+) + 2 NAD(1-) => 3 hydron + L-histidine zwitterion + 2 NADH(2-)  (cytosol)
   Genes: MILNIBAC_00095

2. phosphoribosylpyrophosphate synthetase (PRPPS), EC 2.7.6.1
   ATP(4-) + D-ribofuranose 5-phosphate(2-) <=> adenosine 5'-monophosphate(2-) + hydron + 5-O-phosphonato-alpha-D-ribofuranosyl diphosphate(5-)  (cytosol)
   Genes: MILNIBAC_00948

3. ATP phosphoribosyltransferase (ATPPRT), EC 2.4.2.17
   ATP(4-) + 5-O-phosphonato-alpha-D-ribofuranosyl diphosphate(5-) => diphosphate(3-) + 1-(5-phospho-beta-D-ribosyl)-ATP(6-)  (cytosol)
   Genes: MILNIBAC_00096

4. phosphoribosyl-ATP pyrophosphatase (PRATPP), EC 3.6.1.31
   H2O + 1-(5-phospho-beta-D-ribosyl)-ATP(6-) => hydron + diphosphate(3-) + 1-(5-phosphonato-beta-D-ribosyl)-5'-AMP(4-)  (cytosol)
   Genes: MILNIBAC_00089

5. 1-(5-phosphoribosyl)-5-[(5-phosphoribosylamino)methylideneamino)imidazole-4-carboxamide isomerase (PRMICI), EC 5.3.1.16
   1-(5-phospho-beta-D-ribosyl)-5-[(5-phospho-beta-D-ribosylamino)methylideneamino]imidazole-4-carboxamide(4-) <=> 5-[(5-phospho-1-deoxy-D-ribulos-1-ylimino)methylamino]-1-(5-phospho-beta-D-ribosyl)imidazole-4-carboxamide(4-)  (cytosol)
   Genes: MILNIBAC_00091

6. Imidazole-glycerol-3-phosphate synthase (IG3PS), EC 2.4.2.-, 4.1.3.-, 4.3.2.
   L-glutamine + 5-[(5-phospho-1-deoxy-D-ribulos-1-ylimino)methylamino]-1-(5-phospho-beta-D-ribosyl)imidazole-4-carboxamide(4-) => 5-amino-1-(5-phospho-D-ribosyl)imidazole-4-carboxamide(2-) + D-erythro-1-(imidazol-4-yl)glycerol 3-phosphate(2-) + L-glutamate(1-) + hydron  (cytosol)
   Genes: MILNIBAC_00092 and MILNIBAC_00090

7. imidazoleglycerol-phosphate dehydratase (IGPDH), EC 4.2.1.19
   D-erythro-1-(imidazol-4-yl)glycerol 3-phosphate(2-) => H2O + 3-(imidazol-4-yl)-2-oxopropyl phosphate(2-)  (cytosol)
   Genes: MILNIBAC_00093

8. histidinol-phosphate transaminase (HSTPT), EC 2.6.1.9
   L-glutamate(1-) + 3-(imidazol-4-yl)-2-oxopropyl phosphate(2-) => 2-oxoglutarate(2-) + L-histidinol phosphate(1-)  (cytosol)
   Genes: MILNIBAC_00094

Genes: MILNIBAC_00096, MILNIBAC_00095, MILNIBAC_00093, MILNIBAC_00948, MILNIBAC_00089, MILNIBAC_00091, MILNIBAC_00094, MILNIBAC_00092, MILNIBAC_00090